A KEGG organism pathway
Organism: Rhodococcus sp. ZPP (Prokaryotes > Bacteria > Actinomycetota > Rhodococcus)
Projected from a reference pathway through KEGG orthologs, so not all of it need apply to this organism.
Only part of this genome's gene assignments is listed here.

[Reactions]
* Crotonoyl-CoA => (S)-3-Hydroxybutanoyl-CoA. (S)-3-Hydroxybutanoyl-CoA <=> Crotonoyl-CoA + H2O (R03026, EC 4.2.1.17). Catalysed by enoyl-CoA hydratase: HYG77_10695, HYG77_13605, HYG77_18225, HYG77_21810.
* Benzonitrile => Benzamide. Benzonitrile + H2O <=> Benzamide (R05596, EC 4.2.1.84). Catalysed by nitrile hydratase subunit alpha: nthA (HYG77_16570); nitrile hydratase subunit beta: nthB (HYG77_16575).

Name of this pathway: Aminobenzoate degradation - Rhodococcus sp. ZPP
KEGG pathway rhzp00627
Class: Metabolism > Xenobiotics biodegradation and metabolism
